Vitamin B2 metabolism in Eubacterium ramulus ATCC 29099
Subsystem of AGORA2 Eubacterium ramulus ATCC 29099, a genome-scale metabolic model of Eubacterium ramulus ATCC 29099, version 2.01. It holds 10 reactions and 11 genes.

- D-ribulose 5-phosphate(2-) => 3,4-dihydroxy-2-butanone 4-phosphate + Formate + H+ in the cytosol. 3,4-Dihydroxy-2-butanone-4-phosphate synthase (EC 4.1.99.12), encoded by g.208433.CDS.2143 and g.208433.CDS.2143.
- 4-(1-D-Ribitylamino)-5-aminouracil + 3,4-dihydroxy-2-butanone 4-phosphate => 6,7-Dimethyl-8-(1-D-ribityl)lumazine + 2 H2O + phosphate in the cytosol. riboflavin synthase (EC 2.5.1.9), encoded by g.208433.CDS.2823.
- 2 6,7-Dimethyl-8-(1-D-ribityl)lumazine => 4-(1-D-Ribitylamino)-5-aminouracil + Riboflavin in the cytosol. riboflavin synthase (EC 2.5.1.9), encoded by g.208433.CDS.2578.
- ATP + Riboflavin => ADP + FMN + H+ in the cytosol. Riboflavin Kinase (EC 2.7.1.26), encoded by g.208433.CDS.136 and g.208433.CDS.136.
- ATP + FMN + H+ => FAD + Diphosphate in the cytosol. FMN Adenylyltransferase (EC 2.7.7.2), encoded by g.208433.CDS.136 and g.208433.CDS.136.
- FMN + H+ + NADPH => Reduced FMN + NADP+ in the cytosol. FMN reductase (EC 1.5.1.29), encoded by g.208433.CDS.1792.
- GTP + 3 H2O => 2,5-Diamino-6-hydroxy-4-(5-phosphoribosylamino)-pyrimidine + Formate + 2 H+ + Diphosphate in the cytosol. GTP cyclohydrolase II (EC 3.5.4.25), encoded by g.208433.CDS.2143.
- 2,5-Diamino-6-hydroxy-4-(5-phosphoribosylamino)-pyrimidine + H2O + H+ => 5-Amino-6-(5-phosphoribosylamino)uracil + Ammonium in the cytosol. diaminohydroxyphosphoribosylaminopyrimidine deaminase (EC 3.5.4.26), encoded by g.208433.CDS.2006 and g.208433.CDS.2006.
- 5-Amino-6-(5-phosphoribosylamino)uracil + H+ + NADPH => 5-Amino-6-(5-phosphoribitylamino)uracil + NADP+ in the cytosol. 5-amino-6-(5-phosphoribosylamino)uracil reductase (EC 1.1.1.193), encoded by g.208433.CDS.2006.
- ATP + GTP => AMP + Guanosine 3-diphosphate 5-triphosphate + H+ in the cytosol. GTP diphosphokinase (EC 2.7.6.5), encoded by g.208433.CDS.2207 or (g.208433.CDS.728 or g.208433.CDS.2905 or g.208433.CDS.2319 or g.208433.CDS.2287).